Transport [c, vm] in Saccharomyces cerevisiae S288C
Subsystem of The Consensus Genome-Scale Metabolic Model of Yeast (hongzhonglu/digital_cell_course), a genome-scale metabolic model of Saccharomyces cerevisiae S288C. It holds 13 reactions.

reaction | equation | compartment | EC | gene rule | PMID
r_3648: H2O transport, cytoplasm-vacuolar membrane | H2O [cytoplasm] ⇌ H2O [vacuolar membrane] | several | - | - | -
r_3650: H+ transport, cytoplasm-vacuolar membrane | H+ [cytoplasm] ⇌ H+ [vacuolar membrane] | several | - | - | -
r_3651: ATP transport, cytoplasm-vacuolar membrane | ATP [cytoplasm] ⇌ ATP [vacuolar membrane] | several | - | - | -
r_3652: ADP transport, cytoplasm-vacuolar membrane | ADP [cytoplasm] ⇌ ADP [vacuolar membrane] | several | - | - | -
r_3653: carbon dioxide transport, cytoplasm-vacuolar membrane | carbon dioxide [cytoplasm] ⇌ carbon dioxide [vacuolar membrane] | several | - | - | -
r_3654: 1-phosphatidyl-1D-myo-inositol 3,5-bisphosphate (1-16:0, 2-16:1) transport, vacuolar membrane-cytoplasm | 1-phosphatidyl-1D-myo-inositol 3,5-bisphosphate (1-16:0, 2-16:1) [vacuolar membrane] ⇌ 1-phosphatidyl-1D-myo-inositol 3,5-bisphosphate (1-16:0, 2-16:1) [cytoplasm] | several | - | - | -
r_3655: 1-phosphatidyl-1D-myo-inositol 3,5-bisphosphate (1-16:1, 2-16:1) transport, vacuolar membrane-cytoplasm | 1-phosphatidyl-1D-myo-inositol 3,5-bisphosphate (1-16:1, 2-16:1) [vacuolar membrane] ⇌ 1-phosphatidyl-1D-myo-inositol 3,5-bisphosphate (1-16:1, 2-16:1) [cytoplasm] | several | - | - | -
r_3656: 1-phosphatidyl-1D-myo-inositol 3,5-bisphosphate (1-18:0, 2-16:1) transport, vacuolar membrane-cytoplasm | 1-phosphatidyl-1D-myo-inositol 3,5-bisphosphate (1-18:0, 2-16:1) [vacuolar membrane] ⇌ 1-phosphatidyl-1D-myo-inositol 3,5-bisphosphate (1-18:0, 2-16:1) [cytoplasm] | several | - | - | -
r_3657: 1-phosphatidyl-1D-myo-inositol 3,5-bisphosphate (1-18:1, 2-16:1) transport, vacuolar membrane-cytoplasm | 1-phosphatidyl-1D-myo-inositol 3,5-bisphosphate (1-18:1, 2-16:1) [vacuolar membrane] ⇌ 1-phosphatidyl-1D-myo-inositol 3,5-bisphosphate (1-18:1, 2-16:1) [cytoplasm] | several | - | - | -
r_3658: 1-phosphatidyl-1D-myo-inositol 3,5-bisphosphate (1-16:0, 2-18:1) transport, vacuolar membrane-cytoplasm | 1-phosphatidyl-1D-myo-inositol 3,5-bisphosphate (1-16:0, 2-18:1) [vacuolar membrane] ⇌ 1-phosphatidyl-1D-myo-inositol 3,5-bisphosphate (1-16:0, 2-18:1) [cytoplasm] | several | - | - | -
r_3659: 1-phosphatidyl-1D-myo-inositol 3,5-bisphosphate (1-16:1, 2-18:1) transport, vacuolar membrane-cytoplasm | 1-phosphatidyl-1D-myo-inositol 3,5-bisphosphate (1-16:1, 2-18:1) [vacuolar membrane] ⇌ 1-phosphatidyl-1D-myo-inositol 3,5-bisphosphate (1-16:1, 2-18:1) [cytoplasm] | several | - | - | -
r_3660: 1-phosphatidyl-1D-myo-inositol 3,5-bisphosphate (1-18:0, 2-18:1) transport, vacuolar membrane-cytoplasm | 1-phosphatidyl-1D-myo-inositol 3,5-bisphosphate (1-18:0, 2-18:1) [vacuolar membrane] ⇌ 1-phosphatidyl-1D-myo-inositol 3,5-bisphosphate (1-18:0, 2-18:1) [cytoplasm] | several | - | - | -
r_3661: 1-phosphatidyl-1D-myo-inositol 3,5-bisphosphate (1-18:1, 2-18:1) transport, vacuolar membrane-cytoplasm | 1-phosphatidyl-1D-myo-inositol 3,5-bisphosphate (1-18:1, 2-18:1) [vacuolar membrane] ⇌ 1-phosphatidyl-1D-myo-inositol 3,5-bisphosphate (1-18:1, 2-18:1) [cytoplasm] | several | - | - | -